Pathway: Valine, leucine and isoleucine biosynthesis - Granulicella sp. 5B5
KEGG pathway grb00290
Organism: Granulicella sp. 5B5 (Prokaryotes > Bacteria > Acidobacteriota > Granulicella)
Projected from a reference pathway through KEGG orthologs, so not all of it need apply to this organism.
Only part of this genome's gene assignments is listed here.
Class: Metabolism > Amino acid metabolism

[Valine/isoleucine biosynthesis, pyruvate => valine / 2-oxobutanoate => isoleucine (module M00019, complete in this genome)]
1. Pyruvate => (S)-2-Acetolactate. (S)-2-Acetolactate + CO2 <=> 2 Pyruvate (R00226, EC 2.2.1.6). Catalysed by acetolactate synthase I/II/III large subunit: ilvB (GOB94_04685); acetolactate synthase I/III small subunit: ilvN (GOB94_04700).
2. (S)-2-Acetolactate <=> 3-Hydroxy-3-methyl-2-oxobutanoic acid (R05071, EC 1.1.1.86). Catalysed by ketol-acid reductoisomerase: ilvC (GOB94_04705).
3. 3-Hydroxy-3-methyl-2-oxobutanoic acid <=> (R)-2,3-Dihydroxy-3-methylbutanoate. (R)-2,3-Dihydroxy-3-methylbutanoate + NADP+ <=> 3-Hydroxy-3-methyl-2-oxobutanoic acid + NADPH + H+ (R04440, EC 1.1.1.86). Catalysed by ketol-acid reductoisomerase: ilvC.
  Alternative to steps 2-3: (S)-2-Acetolactate => (R)-2,3-Dihydroxy-3-methylbutanoate. (R)-2,3-Dihydroxy-3-methylbutanoate + NADP+ <=> (S)-2-Acetolactate + NADPH + H+ (R04439, EC 1.1.1.86). Catalysed by ketol-acid reductoisomerase: ilvC.
4. (R)-2,3-Dihydroxy-3-methylbutanoate => 3-Methyl-2-oxobutanoic acid. (R)-2,3-Dihydroxy-3-methylbutanoate <=> 3-Methyl-2-oxobutanoic acid + H2O (R04441, EC 4.2.1.9). Catalysed by dihydroxy-acid dehydratase: ilvD (GOB94_04680).
5. 3-Methyl-2-oxobutanoic acid => L-Valine. L-Valine + 2-Oxoglutarate <=> 3-Methyl-2-oxobutanoic acid + L-Glutamate (R01214, EC 2.6.1.42). Catalysed by branched-chain amino acid aminotransferase: GOB94_11120.
6. New starting compound: 2-Oxobutanoate => (S)-2-Aceto-2-hydroxybutanoate. Pyruvate + 2-Oxobutanoate <=> (S)-2-Aceto-2-hydroxybutanoate + CO2 (R08648, EC 2.2.1.6). Catalysed by acetolactate synthase I/II/III large subunit: ilvB; acetolactate synthase I/III small subunit: ilvN.
7. (S)-2-Aceto-2-hydroxybutanoate <=> (R)-3-Hydroxy-3-methyl-2-oxopentanoate (R05069, EC 1.1.1.86). Catalysed by ketol-acid reductoisomerase: ilvC.
8. (R)-3-Hydroxy-3-methyl-2-oxopentanoate <=> (R)-2,3-Dihydroxy-3-methylpentanoate. (R)-2,3-Dihydroxy-3-methylpentanoate + NADP+ <=> (R)-3-Hydroxy-3-methyl-2-oxopentanoate + NADPH + H+ (R05068, EC 1.1.1.86). Catalysed by ketol-acid reductoisomerase: ilvC.
9. (R)-2,3-Dihydroxy-3-methylpentanoate => (S)-3-Methyl-2-oxopentanoic acid. (R)-2,3-Dihydroxy-3-methylpentanoate <=> (S)-3-Methyl-2-oxopentanoic acid + H2O (R05070, EC 4.2.1.9). Catalysed by dihydroxy-acid dehydratase: ilvD.
10. (S)-3-Methyl-2-oxopentanoic acid => L-Isoleucine. L-Isoleucine + 2-Oxoglutarate <=> (S)-3-Methyl-2-oxopentanoic acid + L-Glutamate (R02199, EC 2.6.1.42). Catalysed by branched-chain amino acid aminotransferase: GOB94_11120.

[Leucine biosynthesis, 2-oxoisovalerate => 2-oxoisocaproate (module M00432, complete in this genome)]
1. 3-Methyl-2-oxobutanoic acid + Acetyl-CoA => alpha-Isopropylmalate. alpha-Isopropylmalate + CoA <=> Acetyl-CoA + 3-Methyl-2-oxobutanoic acid + H2O (R01213, EC 2.3.3.13). Catalysed by 2-isopropylmalate synthase: GOB94_04655.
2. alpha-Isopropylmalate <=> (2R,3S)-3-Isopropylmalate. alpha-Isopropylmalate <=> 2-Isopropylmaleate + H2O (R03968, EC 4.2.1.33). Catalysed by 3-isopropylmalate/(R)-2-methylmalate dehydratase large subunit: leuC (GOB94_04670); 3-isopropylmalate/(R)-2-methylmalate dehydratase small subunit: leuD (GOB94_04675). Then: (2R,3S)-3-Isopropylmalate <=> 2-Isopropylmaleate + H2O (R04001, EC 4.2.1.33). Catalysed by 3-isopropylmalate/(R)-2-methylmalate dehydratase large subunit: leuC; 3-isopropylmalate/(R)-2-methylmalate dehydratase small subunit: leuD.
3. (2R,3S)-3-Isopropylmalate => 4-Methyl-2-oxopentanoate. (2R,3S)-3-Isopropylmalate + NAD+ <=> (2S)-2-Isopropyl-3-oxosuccinate + NADH + H+ (R04426, EC 1.1.1.85). Catalysed by 3-isopropylmalate dehydrogenase: leuB (GOB94_04660). Then: 4-Methyl-2-oxopentanoate + CO2 <=> (2S)-2-Isopropyl-3-oxosuccinate (R01652). Non-enzymatic.

[Isoleucine biosynthesis, pyruvate => 2-oxobutanoate (module M00535, partly present)]
1. Pyruvate => (R)-2-Methylmalate. Reaction R07399.
2. (R)-2-Methylmalate => 2-Methylmaleate. (R)-2-Methylmalate <=> 2-Methylmaleate + H2O (R03896, EC 4.2.1.35). Catalysed by 3-isopropylmalate/(R)-2-methylmalate dehydratase large subunit: leuC; 3-isopropylmalate/(R)-2-methylmalate dehydratase small subunit: leuD.
3. 2-Methylmaleate => D-erythro-3-Methylmalate. 2-Methylmaleate + H2O <=> D-erythro-3-Methylmalate (R03898, EC 4.2.1.35). Catalysed by 3-isopropylmalate/(R)-2-methylmalate dehydratase large subunit: leuC; 3-isopropylmalate/(R)-2-methylmalate dehydratase small subunit: leuD.
4. D-erythro-3-Methylmalate => 2-Oxobutanoate. 2-Oxobutanoate + CO2 + NADH + H+ <=> D-erythro-3-Methylmalate + NAD+ (R00994, EC 1.1.1.85). Catalysed by 3-isopropylmalate dehydrogenase: leuB.

[Further reactions]
  L-Threonine => 2-Oxobutanoate. L-Threonine <=> 2-Oxobutanoate + Ammonia (R00996, EC 4.3.1.19). Catalysed by threonine dehydratase: GOB94_08975, GOB94_11620.
  L-Leucine <=> 4-Methyl-2-oxopentanoate. L-Leucine + 2-Oxoglutarate <=> 4-Methyl-2-oxopentanoate + L-Glutamate (R01090, EC 2.6.1.42). Catalysed by branched-chain amino acid aminotransferase: GOB94_11120.

[Modules complete in this genome]
  Valine/isoleucine biosynthesis, pyruvate => valine / 2-oxobutanoate => isoleucine (M00019)
  Isoleucine biosynthesis, threonine => 2-oxobutanoate => isoleucine (M00570)
  Leucine biosynthesis, 2-oxoisovalerate => 2-oxoisocaproate (M00432)
